One subsystem of 2702.173 (emmamglass/bacterialvaginosis_interactions), a genome-scale metabolic model of Gardnerella vaginalis: 3 reactions and 2 genes.
The model file names no subsystems; reactions are grouped by the subsystem or pathway that their identifiers have in BiGG, VMH, KEGG or MetaCyc, so a group may be only a fragment of its pathway.
The model names genes by KEGG entries, such as gva:HMPREF0424_0624. These are probably homologs, not this organism's own genes.

- Phosphate + Acetyl-CoA <=> Acetylphosphate + CoA in the cytosol. Acetyl-Coa:Phosphate Acetyltransferase (EC 2.3.1.8), encoded by gva:HMPREF0424_0624.
- ATP + Acetate <=> ADP + Acetylphosphate in the cytosol. Acetate Kinase (Ec:2.7.2.1) (EC 2.7.2.15), encoded by gva:HMPREF0424_0623.
- Cysteamine + O2 <=> H+ + Hypotaurine in the cytosol. Cysteamine:oxygen oxidoreductase (EC 1.13.11.19), no gene assigned.

Subsystem: Taurine and hypotaurine metabolism